Nucleotide metabolism - Helicobacter pylori F16
KEGG pathway hef01232
Organism: Helicobacter pylori F16 (Prokaryotes > Bacteria > Campylobacterota > Helicobacter)
Genes are placed on KEGG's reference pathway by orthology. The organism may not use every step.
Class: Pathway map

Deoxyribonucleotide biosynthesis, ADP/GDP/CDP/UDP => dATP/dGTP/dCTP/dUTP (module M00053, complete in this genome)
(1) ADP => dADP. dADP + Thioredoxin disulfide + H2O <=> Thioredoxin + ADP (R02017, EC 1.17.4.1). Catalysed by ribonucleoside-diphosphate reductase alpha chain: nrdA (HPF16_0689); ribonucleoside-diphosphate reductase beta chain: nrdF (HPF16_1033).
(2) dADP <=> dATP. ATP + dADP <=> ADP + dATP (R01137, EC 2.7.4.6). Catalysed by nucleoside-diphosphate kinase: ndk (HPF16_0204).
(3) New starting compound: GDP => dGDP. dGDP + Thioredoxin disulfide + H2O <=> GDP + Thioredoxin (R02019, EC 1.17.4.1). Catalysed by ribonucleoside-diphosphate reductase alpha chain: nrdA; ribonucleoside-diphosphate reductase beta chain: nrdF.
(4) dGDP <=> dGTP. ATP + dGDP <=> ADP + dGTP (R01857, EC 2.7.4.6). Catalysed by nucleoside-diphosphate kinase: ndk.
(5) New starting compound: CDP => dCDP. dCDP + Thioredoxin disulfide + H2O <=> Thioredoxin + CDP (R02024, EC 1.17.4.1). Catalysed by ribonucleoside-diphosphate reductase alpha chain: nrdA; ribonucleoside-diphosphate reductase beta chain: nrdF.
(6) dCDP <=> dCTP. ATP + dCDP <=> ADP + dCTP (R02326, EC 2.7.4.6). Catalysed by nucleoside-diphosphate kinase: ndk.
(7) New starting compound: UDP <=> dUDP. dUDP + Thioredoxin disulfide + H2O <=> Thioredoxin + UDP (R02018, EC 1.17.4.1). Catalysed by ribonucleoside-diphosphate reductase alpha chain: nrdA; ribonucleoside-diphosphate reductase beta chain: nrdF.
(8) dUDP <=> dUTP. ATP + dUDP <=> ADP + dUTP (R02331, EC 2.7.4.6). Catalysed by nucleoside-diphosphate kinase: ndk.

Pyrimidine deoxyribonucleotide biosynthesis, UDP => dTTP (module M00938, complete in this genome)
(1) UDP <=> dUDP. Reaction R02018 (nrdA, nrdF), as in step 7 of module M00053.
(2) dUDP <=> dUTP. Reaction R02331 (ndk), as in step 8 of module M00053.
(3) dUTP => dUMP. dUTP + H2O <=> dUMP + Diphosphate (R02100, EC 3.6.1.23). Catalysed by dUTP diphosphatase: dut (HPF16_0499).
(4) dUMP => dTMP. 5,10-Methylenetetrahydrofolate + dUMP + NADPH + H+ <=> Tetrahydrofolate + dTMP + NADP+ (R06613, EC 2.1.1.148). Catalysed by thymidylate synthase (FAD): thyX (HPF16_1427).
(5) dTMP => dTDP. ATP + dTMP <=> ADP + dTDP (R02094, EC 2.7.4.9). Catalysed by dTMP kinase: tdk (HPF16_1371).
(6) dTDP <=> dTTP. ATP + dTDP <=> ADP + dTTP (R02093, EC 2.7.4.6). Catalysed by nucleoside-diphosphate kinase: ndk.

Guanine ribonucleotide biosynthesis, IMP => GDP,GTP (module M00050, complete in this genome)
(1) IMP => Xanthosine 5'-phosphate. IMP + NAD+ + H2O <=> Xanthosine 5'-phosphate + NADH + H+ (R01130, EC 1.1.1.205). Catalysed by IMP dehydrogenase: guaB (HPF16_0531).
(2) Xanthosine 5'-phosphate => GMP. ATP + Xanthosine 5'-phosphate + Ammonia <=> AMP + Diphosphate + GMP (R01230, EC 6.3.5.2). Catalysed by GMP synthase (glutamine-hydrolysing): guaA (HPF16_0984). Alternatively: ATP + Xanthosine 5'-phosphate + L-Glutamine + H2O <=> AMP + Diphosphate + GMP + L-Glutamate (R01231, EC 6.3.5.2). Catalysed by GMP synthase (glutamine-hydrolysing): guaA.
(3) GMP <=> GDP. ATP + GMP <=> ADP + GDP (R00332, EC 2.7.4.8). Catalysed by guanylate kinase: gmk (HPF16_0328).
(4) GDP <=> GTP. ATP + GDP <=> ADP + GTP (R00330, EC 2.7.4.6). Catalysed by nucleoside-diphosphate kinase: ndk.

Pyrimidine ribonucleotide biosynthesis, UMP => UDP/UTP,CDP/CTP (module M00052, complete in this genome)
(1) UMP <=> UDP. ATP + UMP <=> ADP + UDP (R00158, EC 2.7.4.22). Catalysed by uridylate kinase: pyrH (HPF16_0583).
(2) UDP <=> UTP. ATP + UDP <=> ADP + UTP (R00156, EC 2.7.4.6). Catalysed by nucleoside-diphosphate kinase: ndk.
(3) UTP => CTP. ATP + UTP + Ammonia <=> ADP + Orthophosphate + CTP (R00571, EC 6.3.4.2). Catalysed by CTP synthase: pyrG (HPF16_0352). Alternatively: ATP + UTP + L-Glutamine + H2O <=> ADP + Orthophosphate + CTP + L-Glutamate (R00573, EC 6.3.4.2). Catalysed by CTP synthase: pyrG.
(4) CTP <=> CDP. ATP + CDP <=> ADP + CTP (R00570, EC 2.7.4.6). Catalysed by nucleoside-diphosphate kinase: ndk.

Adenine ribonucleotide biosynthesis, IMP => ADP,ATP (module M00049, complete in this genome)
(1) IMP => N6-(1,2-Dicarboxyethyl)-AMP. GTP + IMP + L-Aspartate <=> GDP + Orthophosphate + N6-(1,2-Dicarboxyethyl)-AMP (R01135, EC 6.3.4.4). Catalysed by adenylosuccinate synthase: purA (HPF16_0262).
(2) N6-(1,2-Dicarboxyethyl)-AMP => AMP. N6-(1,2-Dicarboxyethyl)-AMP <=> Fumarate + AMP (R01083, EC 4.3.2.2). Catalysed by adenylosuccinate lyase: purB (HPF16_1055).
(3) AMP <=> ADP. ATP + AMP <=> 2 ADP (R00127, EC 2.7.4.3). Catalysed by adenylate kinase: adk (HPF16_0743).
(4) ADP <=> ATP. ATP + NDP <=> ADP + Nucleoside triphosphate (R00331, EC 2.7.4.6). Catalysed by nucleoside-diphosphate kinase: ndk.

Guanine ribonucleotide degradation, GMP => Urate (module M00959, partly present)
(1) GMP => Guanosine. GMP + H2O <=> Guanosine + Orthophosphate (R01227, EC 3.1.3.5). Catalysed by 5'/3'-nucleotidase: surE (HPF16_0909).
(2) Guanosine <=> Guanine. Guanosine + Orthophosphate <=> Guanine + alpha-D-Ribose 1-phosphate (R02147, EC 2.4.2.1). Catalysed by purine-nucleoside phosphorylase: deoD (HPF16_1117).
(3) Guanine => Xanthine. Reaction R01676. No gene is listed for this step.
(4) Xanthine => Urate. Reaction R02103 or R02107. No gene is listed for this step.

Further reactions
- IMP => Inosine. IMP + H2O <=> Inosine + Orthophosphate (R01126, EC 3.1.3.5). Catalysed by 5'/3'-nucleotidase: surE.
- AMP => Adenosine. AMP + H2O <=> Adenosine + Orthophosphate (R00183, EC 3.1.3.5). Catalysed by 5'/3'-nucleotidase: surE.
- Inosine <=> Hypoxanthine. Inosine + Orthophosphate <=> Hypoxanthine + alpha-D-Ribose 1-phosphate (R01863, EC 2.4.2.1). Catalysed by purine-nucleoside phosphorylase: deoD.
- Adenine <=> AMP. AMP + Diphosphate <=> Adenine + 5-Phospho-alpha-D-ribose 1-diphosphate (R00190, EC 2.4.2.7). Catalysed by adenine phosphoribosyltransferase: apt (HPF16_0787).
- GMP => IMP. IMP + Ammonia + NADP+ <=> GMP + NADPH + H+ (R01134, EC 1.7.1.7). Catalysed by GMP reductase: guaC (HPF16_0508).
- dGMP => Deoxyguanosine. dGMP + H2O <=> Deoxyguanosine + Orthophosphate (R01968, EC 3.1.3.5). Catalysed by 5'/3'-nucleotidase: surE.
- Deoxyguanosine <=> Guanine. Deoxyguanosine + Orthophosphate <=> Guanine + 2-Deoxy-D-ribose 1-phosphate (R01969, EC 2.4.2.1). Catalysed by purine-nucleoside phosphorylase: deoD.
- Guanine => GMP. GMP + Diphosphate <=> Guanine + 5-Phospho-alpha-D-ribose 1-diphosphate (R01229, EC 2.4.2.22). Catalysed by xanthine phosphoribosyltransferase: gpt (HPF16_0628).
- dGMP <=> dGDP. ATP + dGMP <=> ADP + dGDP (R02090, EC 2.7.4.8). Catalysed by guanylate kinase: gmk.
- UMP => Uridine. UMP + H2O <=> Uridine + Orthophosphate (R00963, EC 3.1.3.5). Catalysed by 5'/3'-nucleotidase: surE.
- CMP => Cytidine. CMP + H2O <=> Cytidine + Orthophosphate (R00511, EC 3.1.3.5). Catalysed by 5'/3'-nucleotidase: surE.
- dUMP => dUDP. ATP + dUMP <=> ADP + dUDP (R02098, EC 2.7.4.9). Catalysed by dTMP kinase: tdk.
- dUMP => Deoxyuridine. dUMP + H2O <=> Deoxyuridine + Orthophosphate (R02102, EC 3.1.3.5). Catalysed by 5'/3'-nucleotidase: surE.
- dCMP => Deoxycytidine. dCMP + H2O <=> Deoxycytidine + Orthophosphate (R01664, EC 3.1.3.5). Catalysed by 5'/3'-nucleotidase: surE.
- dCTP => dUTP. dCTP + H2O <=> dUTP + Ammonia (R02325, EC 3.5.4.13). Catalysed by dCTP deaminase: dcd (HPF16_1025).
- dTMP => Thymidine. dTMP + H2O <=> Thymidine + Orthophosphate (R01569, EC 3.1.3.5). Catalysed by 5'/3'-nucleotidase: surE.
- dTTP => dTMP. dTTP + H2O <=> dTMP + Diphosphate (R11323, EC 3.6.1.-). Catalysed by nucleoside triphosphate pyrophosphatase: maf (HPF16_1174).
- Adenosine <=> Adenine. Adenosine + Orthophosphate <=> Adenine + alpha-D-Ribose 1-phosphate (R01561, EC 2.4.2.1). Catalysed by purine-nucleoside phosphorylase: deoD.
- Xanthine => Xanthosine 5'-phosphate. Xanthosine 5'-phosphate + Diphosphate <=> Xanthine + 5-Phospho-alpha-D-ribose 1-diphosphate (R02142, EC 2.4.2.22). Catalysed by xanthine phosphoribosyltransferase: gpt.
- Xanthosine 5'-phosphate => Xanthosine. Xanthosine 5'-phosphate + H2O <=> Xanthosine + Orthophosphate (R02719, EC 3.1.3.5). Catalysed by 5'/3'-nucleotidase: surE.
- Xanthosine <=> Xanthine. Xanthosine + Orthophosphate <=> Xanthine + alpha-D-Ribose 1-phosphate (R02297, EC 2.4.2.1). Catalysed by purine-nucleoside phosphorylase: deoD.
- UTP => UMP. UTP + H2O <=> UMP + Diphosphate (R00662, EC 3.6.1.-). Catalysed by nucleoside triphosphate pyrophosphatase: maf.
- CTP => CMP. CTP + H2O <=> CMP + Diphosphate (R00515, EC 3.6.1.-). Catalysed by nucleoside triphosphate pyrophosphatase: maf.
- dIDP <=> dITP. ATP + dIDP <=> ADP + dITP (R03530, EC 2.7.4.6). Catalysed by nucleoside-diphosphate kinase: ndk.
- 2'-Deoxyinosine 5'-phosphate => Deoxyinosine. 2'-Deoxyinosine 5'-phosphate + H2O <=> Deoxyinosine + Orthophosphate (R12958, EC 3.1.3.5). Catalysed by 5'/3'-nucleotidase: surE.
- Deoxyinosine <=> Hypoxanthine. Deoxyinosine + Orthophosphate <=> Hypoxanthine + 2-Deoxy-D-ribose 1-phosphate (R02748, EC 2.4.2.1). Catalysed by purine-nucleoside phosphorylase: deoD.
- IDP <=> ITP. ATP + IDP <=> ADP + ITP (R00722, EC 2.7.4.6). Catalysed by nucleoside-diphosphate kinase: ndk.
- dAMP <=> dADP. ATP + dAMP <=> ADP + dADP (R01547, EC 2.7.4.3). Catalysed by adenylate kinase: adk.
- dAMP => Deoxyadenosine. dAMP + H2O <=> Deoxyadenosine + Orthophosphate (R02088, EC 3.1.3.5). Catalysed by 5'/3'-nucleotidase: surE.
- Deoxyadenosine <=> Adenine. Deoxyadenosine + Orthophosphate <=> Adenine + 2-Deoxy-D-ribose 1-phosphate (R02557, EC 2.4.2.1). Catalysed by purine-nucleoside phosphorylase: deoD.

Modules complete in this genome
- Adenine ribonucleotide biosynthesis, IMP => ADP,ATP (M00049)
- Guanine ribonucleotide biosynthesis, IMP => GDP,GTP (M00050)
- Pyrimidine ribonucleotide biosynthesis, UMP => UDP/UTP,CDP/CTP (M00052)
- Deoxyribonucleotide biosynthesis, ADP/GDP/CDP/UDP => dATP/dGTP/dCTP/dUTP (M00053)
- Pyrimidine deoxyribonucleotide biosynthesis, UDP => dTTP (M00938)
